Inorganic Ion Transport and Metabolism in Campylobacter insulaenigrae NCTC 12927
Subsystem of KBase model GCF_000816185.1, a genome-scale metabolic model of Campylobacter insulaenigrae NCTC 12927. It holds 6 reactions and 9 genes.
The model file names no subsystems; reactions are grouped by the subsystem or pathway that their identifiers have in BiGG, VMH, KEGG or MetaCyc, so a group may be only a fragment of its pathway.

- H2O [cytosol] + ATP [cytosol] + Cd2+ [cytosol] → ADP [cytosol] + Phosphate [cytosol] + H+ [cytosol] + Cd2+ [extracellular space]. Cadmium-translocating P-type ATPase (EC 3.6.3.3, 3.6.3.46, 3.A.3.-.-), encoded by CINS_RS05185 and CINS_RS02695.
- H2O [cytosol] + ATP [cytosol] + Phosphate [extracellular space] ⇌ ADP [cytosol] + 2 Phosphate [cytosol] + H+ [cytosol]. phosphate-transporting ATPase (EC 3.6.3.27, 3.A.1.7.-, 7.3.2.1), encoded by CINS_RS03895 and pstB and pstC and pstA.
- H2O [cytosol] + ATP [cytosol] + Zn2+ [extracellular space] → ADP [cytosol] + Phosphate [cytosol] + Zn2+ [cytosol] + H+ [cytosol]. zinc transport via ABC system (EC 3.A.1.15.-, 7.2.2.s), encoded by CINS_RS00195 and CINS_RS00180 and CINS_RS00185.
- H2O [cytosol] + ATP [cytosol] + fe3 [extracellular space] → ADP [cytosol] + Phosphate [cytosol] + H+ [cytosol] + fe3 [cytosol]. ATP phosphohydrolase (ferric-ion-transporting) (EC 3.6.3.30, 7.2.2.e), no gene assigned.
- H2O [cytosol] + ATP [cytosol] + Hg2+ [cytosol] → ADP [cytosol] + Phosphate [cytosol] + H+ [cytosol] + Hg2+ [extracellular space]. Mercury (Hg+2) ABC transporter, encoded by CINS_RS05185 and CINS_RS02695.
- Sulfate + H+ → 2 O2 + H2S in the cytosol. Hydrogen sulfide oxidation, no gene assigned.

Genes: CINS_RS05185, CINS_RS02695, CINS_RS03895, pstB, pstC, pstA, CINS_RS00195, CINS_RS00180, CINS_RS00185